Fatty acid activation in Bacteroides sp.
Subsystem of Bacteroides sp. 1_1_6 (cgj-tang/MAMBO_MCMC_run), a genome-scale metabolic model of Bacteroides sp.. It holds 4 reactions and 6 genes.
The model file names no subsystems; reactions are grouped by the subsystem or pathway that their identifiers have in BiGG, VMH, KEGG or MetaCyc, so a group may be only a fragment of its pathway.

reaction | equation | compartment | EC | gene rule | PMID
fatty-acid--CoA ligase (hexadecanoate) | ATP + CoA + Hexadecanoate (n-C16:0) <-> AMP + Palmitoyl-CoA (n-C16:0CoA) + Diphosphate | cytosol | 6.2.1.3 | 0000000.0.peg.1558 [g274] or 0000000.0.peg.182 [g275] or 0000000.0.peg.3344 [g276] or 0000000.0.peg.4211 [g277] or 0000000.0.peg.5020 [g278] or 0000000.0.peg.792 [g279] | -
fatty-acid--CoA ligase (hexadecenoate) | ATP + CoA + Hexadecenoate (n-C16:1) <-> AMP + Hexadecenoyl-CoA (n-C16:1CoA) + Diphosphate | cytosol | 3.1.2.14 | 0000000.0.peg.1558 [g274] or 0000000.0.peg.182 [g275] or 0000000.0.peg.3344 [g276] or 0000000.0.peg.4211 [g277] or 0000000.0.peg.5020 [g278] or 0000000.0.peg.792 [g279] | -
fatty-acid--CoA ligase (octadecanoate) | ATP + CoA + octadecanoate (n-C18:0) <-> AMP + Diphosphate + Stearoyl-CoA (n-C18:0CoA) | cytosol | 6.2.1.3 | 0000000.0.peg.1558 [g274] or 0000000.0.peg.182 [g275] or 0000000.0.peg.3344 [g276] or 0000000.0.peg.4211 [g277] or 0000000.0.peg.5020 [g278] or 0000000.0.peg.792 [g279] | -
fatty-acid--CoA ligase (octadecenoate) | ATP + CoA + octadecenoate (n-C18:1) <-> AMP + Octadecenoyl-CoA (n-C18:1CoA) + Diphosphate | cytosol | 6.2.1.3 | 0000000.0.peg.1558 [g274] or 0000000.0.peg.182 [g275] or 0000000.0.peg.3344 [g276] or 0000000.0.peg.4211 [g277] or 0000000.0.peg.5020 [g278] or 0000000.0.peg.792 [g279] | -

Genes: 0000000.0.peg.1558, 0000000.0.peg.182, 0000000.0.peg.3344, 0000000.0.peg.4211, 0000000.0.peg.5020, 0000000.0.peg.792